One subsystem of AGORA2 Blautia massiliensis GD9, a genome-scale metabolic model of Blautia massiliensis GD9, version 2.01: 44 reactions and 30 genes.

reaction | equation | compartment | EC | gene rule | PMID
Adenylate Kinase | AMP + ATP <=> 2 ADP | cytosol | 2.7.4.3 | BN3261_RS01875 | -
ADPribose Diphosphatase | ADPribose + H2O => AMP + 2 H+ + alpha-D-Ribose 5-phosphate | cytosol | 3.6.1.13 | BN3261_RS15270 | -
Adenylosuccinate Synthase | L-aspartate + GTP + IMP => N6-(1,2-Dicarboxyethyl)-AMP + GDP + 2 H+ + phosphate | cytosol | 6.3.4.4 | BN3261_RS02640 | -
3, 5-Bisphosphate Nucleotidase | H2O + adenosine 3,5-bismonophosphate(4-) => AMP + phosphate | cytosol | 3.1.3.7, 3.1.3.97 | - | -
ATPcytidine 5-Phosphotransferase | ATP + Cytidine => ADP + CMP + H+ | cytosol | 2.7.1.213, 2.7.1.48 | BN3261_RS15475 or BN3261_RS00770 | -
cytidine kinase (GTP) | Cytidine + GTP => CMP + GDP + H+ | cytosol | 2.7.1.213, 2.7.1.48 | BN3261_RS15475 or BN3261_RS00770 | -
ITPcytidine 5-phosphotransferase | Cytidine + ITP(3-) => CMP + H+ + IDP(3-) | cytosol | 2.7.4.14 | BN3261_RS08770 or BN3261_RS07125 or BN3261_RS05560 or BN3261_RS04785 or BN3261_RS16585 or BN3261_RS03825 or BN3261_RS16010 | -
Cytidylate Kinase (CMP) | ATP + CMP <=> ADP + CDP | cytosol | 2.7.4.14, 2.7.4.25 | BN3261_RS04785 or BN3261_RS16585 or BN3261_RS03825 or BN3261_RS16010 or BN3261_RS07125 or BN3261_RS08770 or BN3261_RS05560 | -
Cytidylate Kinase (dCMP) | ATP + dCMP <=> ADP + dCDP | cytosol | 2.7.4.13, 2.7.4.14, 2.7.4.25 | BN3261_RS04785 or BN3261_RS03825 or BN3261_RS16010 or BN3261_RS16585 or BN3261_RS08770 or BN3261_RS07125 or BN3261_RS05560 | -
Deoxyguanylate Kinase (dGMP:ATP) | ATP + dGMP <=> ADP + dGDP | cytosol | 2.7.4.12, 2.7.4.13, 2.7.4.8 | BN3261_RS07300 or BN3261_RS13300 | -
Deoxyuridine Phosphorylase | Deoxyuridine + phosphate <=> 2-Deoxy-D-ribose 1-phosphate + uracil | cytosol | 2.4.2.1, 2.4.2.2, 2.4.2.3, 2.4.2.4 | BN3261_RS13995 | -
IMP Dehydrogenase | H2O + IMP + NAD+ => H+ + NADH + Xanthosine 5-phosphate | cytosol | 1.1.1.205 | BN3261_RS15795 or BN3261_RS03105 | -
GMP Synthase | ATP + L-glutamine + H2O + Xanthosine 5-phosphate => AMP + L-glutamate + GMP + 2 H+ + Diphosphate | cytosol | 6.3.5.2 | BN3261_RS11110 | -
Guanylate Kinase (GMP:ATP) | ATP + GMP <=> ADP + GDP | cytosol | 2.7.4.8 | BN3261_RS13300 or BN3261_RS07300 | -
guanylate kinase (GMPdATP) | dATP + GMP <=> dADP + GDP | cytosol | 2.7.4.8 | BN3261_RS13300 or BN3261_RS07300 | -
ATP:AMP Phosphotransferase Ec:2.7.4.11 | ATP + dAMP(2-) <=> ADP + dADP | cytosol | 2.7.4.11 | BN3261_RS01875 | -
5-Nucleotidase (GMP) | GMP + H2O => Guanosine + phosphate | cytosol | 3.1.3.5 | BN3261_RS10875 | -
Guanosine ribohydrolase | Guanosine + H2O => Guanine + D-ribose | cytosol | 3.2.2.1 | BN3261_RS14260 | -
5-Nucleotidase (XMP) | H2O + Xanthosine 5-phosphate => phosphate + xanthosine | cytosol | 3.1.3.5 | BN3261_RS10875 | -
Purine-Nucleoside Phosphorylase (Xanthosine) | phosphate + xanthosine <=> alpha-D-Ribose 1-phosphate + Xanthine | cytosol | 2.4.2.-, 2.4.2.1 | BN3261_RS13995 | -
Purine-Nucleoside Phosphorylase (Adenosine) | Adenosine + phosphate <=> Adenine + alpha-D-Ribose 1-phosphate | cytosol | 2.4.2.1 | BN3261_RS13995 | -
adenine deaminase | Adenine + H2O + H+ => Hypoxanthine + Ammonium | cytosol | 3.5.4.2 | BN3261_RS03750 | -
hypoxanthine dehydrogenase | H2O + Hypoxanthine + NAD+ => H+ + NADH + Xanthine | cytosol | 1.17.1.4 | BN3261_RS13795 | -
Xanthosine hydrolase | H2O + xanthosine => D-ribose + Xanthine | cytosol | 3.2.2.8 | BN3261_RS14260 | -
Inosine hydrolase | H2O + Inosine => Hypoxanthine + D-ribose | cytosol | 3.2.2.8 | BN3261_RS14260 | -
Nucleoside-Diphosphate Kinase (ATP:GDP) | ATP + GDP <=> ADP + GTP | cytosol | 2.7.4.6 | - | -
Nucleoside-Diphosphate Kinase (ATP:UDP) | ATP + UDP <=> ADP + UTP | cytosol | 2.7.4.6 | - | -
CTP Synthase (NH3) | ATP + Ammonium + UTP => ADP + CTP + 2 H+ + phosphate | cytosol | 6.3.4.2 | BN3261_RS11450 | -
ribonucleoside-triphosphate reductase (CTP) | CTP + Reduced thioredoxin => dCTP + H2O + Oxidized thioredoxin | cytosol | 1.17.4.2 | BN3261_RS15815 or BN3261_RS15695 | -
UTPcytidine 5-phosphotransferase | Cytidine + UTP => CMP + H+ + UDP | cytosol | 2.7.1.48 | BN3261_RS15475 or BN3261_RS00770 | -
ribonucleoside-triphosphate reductase (UTP) | Reduced thioredoxin + UTP => dUTP + H2O + Oxidized thioredoxin | cytosol | 1.17.4.2 | BN3261_RS15695 or BN3261_RS15815 | -
5-Nucleotidase (dAMP) | dAMP(2-) + H2O => 2-deoxyadenosine + phosphate | cytosol | 3.1.3.5, 3.1.3.89 | BN3261_RS10875 | -
Deoxyadenosine Deaminase | 2-deoxyadenosine + H2O + H+ => Deoxyinosine + Ammonium | cytosol | 3.5.4.4 | BN3261_RS06085 | -
5-Nucleotidase (AMP) | AMP + H2O => Adenosine + phosphate | cytosol | 3.1.3.5 | BN3261_RS10875 | -
5-Nucleotidase (dGMP) | dGMP + H2O => Deoxyguanosine + phosphate | cytosol | 3.1.3.5, 3.1.3.89 | BN3261_RS10875 | -
ribonucleoside-triphosphate reductase (ATP) | ATP + Reduced thioredoxin => dATP + H2O + Oxidized thioredoxin | cytosol | 1.17.4.2 | BN3261_RS15815 or BN3261_RS15695 | -
ribonucleoside-triphosphate reductase (GTP) | GTP + Reduced thioredoxin => dGTP + H2O + Oxidized thioredoxin | cytosol | 1.17.4.2 | BN3261_RS15695 or BN3261_RS15815 | -
Nucleoside triphosphate tripolyhydrolase | dGTP + H2O => Deoxyguanosine + triphosphate(5-) | cytosol | 3.1.5.1 | BN3261_RS00795 | -
adenylate kinase (Inorganic triphosphate) | AMP + triphosphate(5-) <=> ADP + Diphosphate | cytosol | 2.7.4.3 | BN3261_RS01875 | -
Sulfate Adenylyltransferase | ATP + H+ + sulfate => 5-adenylyl sulfate(2-) + Diphosphate | cytosol | 2.7.7.4 | BN3261_RS13090 or BN3261_RS13085 | -
Thymidylate Synthase | dUMP + 5,10-Methylenetetrahydrofolate => 7,8-Dihydrofolate + dTMP | cytosol | 2.1.1.45 | BN3261_RS03020 | -
DTMP Kinase | ATP + dTMP => ADP + dTDP | cytosol | 2.7.4.12, 2.7.4.13, 2.7.4.9 | - | -
Nucleoside-Diphosphate Kinase (ATP:dTDP) | ATP + dTDP <=> ADP + dTTP | cytosol | 2.7.4.6 | - | -
UMP Kinase | ATP + UMP <=> ADP + UDP | cytosol | 2.7.4.14, 2.7.4.22, 2.7.4.4 | - | -

Subsystem: Nucleotide interconversion